A KEGG organism pathway
Organism: Brevundimonas sp. MF30-B (Prokaryotes > Bacteria > Alphaproteobacteria > Brevundimonas)
Genes are placed on KEGG's reference pathway by orthology. The organism may not use every step.
Only part of this genome's gene assignments is listed here.

Genes
* dnaK (E4M01_04920): molecular chaperone DnaK [K04043]
* groL (E4M01_04310): chaperonin GroEL [K04077; EC 5.6.1.7]

The pathway described above: Integrated stress response (ISR) signaling pathway - Brevundimonas sp. MF30-B
KEGG pathway brf04156
Class: Cellular Processes > Cell growth and death
